Organism: Homo sapiens
Category: Metabolic

Summary:
A triglyceride (TG, triacylglycerol, TAG, or triacylglyceride) is an ester derived from glycerol and three fatty acids. Triglycerides are the main constituents of body fat in humans and other animals, as well as vegetable fat. They are also present in the blood to enable the bidirectional transference of adipose fat and blood glucose from the liver, and are a major component of human skin oils. (Wikipedia) De novo biosynthesis of triglycerides is also known as the phosphatidic acid pathway, and it is mainly associated with the liver and adipose tissue. All membrane-localized enzymes are coloured dark green in the image. First, dihydroxyacetone phosphate (or glycerone phosphate) from glycolysis is used by the cytosolic enzyme glycerol-3-phosphate dehydrogenase [NAD(+)] to synthesize sn-glycerol 3-phosphate. Second, the mitochondrial outer membrane enzyme glycerol-3-phosphate acyltransferase esterifies an acyl-group to the sn-1 position of sn-glycerol 3-phosphate to form 1-acyl-sn-glycerol 3-phosphate (lysophosphatidic acid or LPA). The next three steps are localized to the endoplasmic reticulum membrane. The enzyme 1-acyl-sn-glycerol-3-phosphate acyltransferase converts LPA into phosphatidic acid (1,2-diacyl-sn-glycerol 3-phosphate) by esterifying an acyl-group to the sn-2 position of the glycerol backbone. Next, magnesium-dependent phosphatidate phosphatase catalyzes the conversion of phosphatidic acid into diacylglycerol. Last, the enzyme diacylglycerol O-acyltransferase synthesizes triacylglycerol from diacylglycerol and a fatty acyl-CoA.

Proteins:
Glycerol-3-phosphate acyltransferase 1, mitochondrial (GPAM, Q9HCL2); Glycerol-3-phosphate dehydrogenase [NAD(+)], cytoplasmic (GPD1, P21695); 1-acyl-sn-glycerol-3-phosphate acyltransferase alpha (AGPAT1, Q99943); Diacylglycerol O-acyltransferase 1 (DGAT1, O75907); Phosphatidate phosphatase LPIN1 (LPIN1, Q14693)

Metabolites:
Coenzyme A; DG(20:1(11Z)/20:5(5Z,8Z,11Z,14Z,17Z)/0:0); Dihydroxyacetone phosphate; Eicosapentaenoyl-CoA; Glycerol 3-phosphate; Gondoyl-CoA; Hydrogen Ion; LPA(20:1(11Z)/0:0); NAD; NADH; PA(20:1(11Z)/20:5(5Z,8Z,11Z,14Z,17Z)); Phosphate; TG(20:1(11Z)/20:5(5Z,8Z,11Z,14Z,17Z)/20:1(11Z)); Water

Reactions:
1. NADH + Dihydroxyacetone phosphate + Hydrogen Ion => NAD + Glycerol 3-phosphate; enzyme: Glycerol-3-phosphate dehydrogenase [NAD(+)], cytoplasmic (GPD1)
2. Gondoyl-CoA + Glycerol 3-phosphate => Coenzyme A + LPA(20:1(11Z)/0:0); enzyme: Glycerol-3-phosphate acyltransferase 1, mitochondrial (GPAM)
3. Eicosapentaenoyl-CoA + LPA(20:1(11Z)/0:0) => Coenzyme A + PA(20:1(11Z)/20:5(5Z,8Z,11Z,14Z,17Z)); enzyme: 1-acyl-sn-glycerol-3-phosphate acyltransferase alpha (AGPAT1)
4. Water + PA(20:1(11Z)/20:5(5Z,8Z,11Z,14Z,17Z)) => DG(20:1(11Z)/20:5(5Z,8Z,11Z,14Z,17Z)/0:0) + Phosphate; enzyme: Phosphatidate phosphatase LPIN1 (LPIN1)
5. DG(20:1(11Z)/20:5(5Z,8Z,11Z,14Z,17Z)/0:0) + Gondoyl-CoA => Coenzyme A + TG(20:1(11Z)/20:5(5Z,8Z,11Z,14Z,17Z)/20:1(11Z)); enzyme: Diacylglycerol O-acyltransferase 1 (DGAT1)

Linked pathways:
Glycolysis via Dihydroxyacetone phosphate

References:
PMID 18238778, PMID 21873652, PMID 16214399, PMID 8944226, PMID 24549054, PMID 7772607, PMID 14702039, PMID 17974005

Pathway: De Novo Triacylglycerol Biosynthesis TG(20:1(11Z)/20:5(5Z,8Z,11Z,14Z,17Z)/20:1(11Z)) (SMP0022946, PW023821)